Cardiolipin Biosynthesis CL(10:0/18:1(9Z)/18:1(9Z)/24:1(11Z)) (PW005773)

Organism: Saccharomyces cerevisiae S288C
Source: YMDB

Proteins:
Probable 1-acyl-sn-glycerol-3-phosphate acyltransferase (SLC1, YDL052C, P33333); Glycerol-3-phosphate O-acyltransferase 1 (GPT1, YBL011W, P32784); Glycerol-3-phosphate O-acyltransferase 2 (GPT2, YKR067W, P36148); Lysophospholipid acyltransferase (ALE1, YOR175C, Q08548); CDP-diacylglycerol--glycerol-3-phosphate 3-phosphatidyltransferase (PGS1, YCL004W, P25578); Phosphatidate cytidylyltransferase (CDS1, YBR029C, P38221); Cardiolipin synthase (CRD1, YDL142C, Q07560); Lipase 5 (TGL5, YOR081C, Q12043); Lipase 4 (TGL4, YKR089C, P36165); Phosphatidylglycerophosphatase GEP4, mitochondrial (GEP4, YHR100C, P38812); Taz1p (N1NWI7); Cld1p (N1P9W4); Mitochondrial distribution and morphology protein 35 (MDM35, YKL053C-A, O60200); Mitochondrial distribution and morphology protein 10 (MDM10, YAL010C, P18409); Maintenance of mitochondrial morphology protein 1 (MMM1, YLL006W, P41800); Mitochondrial distribution and morphology protein 34 (MDM34, YGL219C, P53083); Phosphatidate cytidylyltransferase, mitochondrial (TAM41, YGR046W, P53230); Protein UPS1, mitochondrial (UPS1, YLR193C, Q05776); Lysophosphatidic acid:oleoyl-CoA acyltransferase 1 (LOA1, YPR139C, Q06508); Mitochondrial distribution and morphology protein 12 (MDM12, YOL009C, Q92328)

Metabolites:
Coenzyme A; Glycerol 3-phosphate; Pyrophosphate; LPA(16:0/0:0); Cytidine triphosphate; Palmityl-CoA; Dihydroxyacetone phosphate; Cytidine monophosphate; NADPH; NADP; hexadec-2-enoyl-CoA; palmitoyl-CoA; hydron; water; phosphate; PA(16:0/16:1(9Z)); CL(10:0/18:1(9Z)/18:1(9Z)/24:1(11Z)); 1-MLCL(0:0/10:0/18:1(9Z)/18:1(9Z)); 2-MLCL(10:0/18:1(9Z)/18:1(9Z)/0:0); CDP-DG(10:0/18:1(9Z)); CDP-DG(18:1(9Z)/24:1(11Z)); PA(10:0/18:1(9Z)); PGP(16:0/16:0); PG(16:0/16:0); Glycerone phosphate

Reactions of these enzymes among the pathway's metabolites:
1. PA(10:0/18:1(9Z)) + Hydrogen Ion + Cytidine triphosphate => Pyrophosphate + CDP-DG(10:0/18:1(9Z)); enzyme: Phosphatidate cytidylyltransferase (CDS1), Phosphatidate cytidylyltransferase, mitochondrial (TAM41)
2. CDP-DG(10:0/18:1(9Z)) + Glycerol 3-phosphate => PGP(16:0/16:0) + Hydrogen Ion + Cytidine monophosphate; enzyme: CDP-diacylglycerol--glycerol-3-phosphate 3-phosphatidyltransferase (PGS1)
3. PGP(16:0/16:0) + water => phosphate + PG(16:0/16:0); enzyme: Phosphatidylglycerophosphatase GEP4, mitochondrial (GEP4)
4. PG(16:0/16:0) + CDP-DG(18:1(9Z)/24:1(11Z)) => Cytidine monophosphate + Hydrogen Ion + CL(10:0/18:1(9Z)/18:1(9Z)/24:1(11Z)); enzyme: Cardiolipin synthase (CRD1)
5. CL(10:0/18:1(9Z)/18:1(9Z)/24:1(11Z)) => 1-MLCL(0:0/10:0/18:1(9Z)/18:1(9Z)); enzyme: Cld1p (N1P9W4)
6. 2-MLCL(10:0/18:1(9Z)/18:1(9Z)/0:0) => CL(10:0/18:1(9Z)/18:1(9Z)/24:1(11Z)); enzyme: Taz1p (N1NWI7)